# Cardiolipin Biosynthesis CL(8:0/12:0/17:0/21:0) (SMP0668103)

Organism: Rattus norvegicus
Category: Metabolite Pathway / Metabolic
Propagated by homology from SMP0227127

## Description
Cardiolipin (CL) is an important component of the inner mitochondrial membrane where it constitutes about 20% of the total lipid composition. It is essential for the optimal function of numerous enzymes that are involved in mitochondrial energy metabolism (Wikipedia). Cardiolipin biosynthesis occurs mainly in the mitochondria, but there also exists an alternative synthesis route for CDP-diacylglycerol that takes place in the endoplasmic reticulum. This second route may supplement this pathway. All membrane-localized enzymes are coloured dark green in the image. First, dihydroxyacetone phosphate (or glycerone phosphate) from glycolysis is used by the cytosolic enzyme glycerol-3-phosphate dehydrogenase [NAD(+)] to synthesize sn-glycerol 3-phosphate. Second, the mitochondrial outer membrane enzyme glycerol-3-phosphate acyltransferase esterifies an acyl-group to the sn-1 position of sn-glycerol 3-phosphate to form 1-acyl-sn-glycerol 3-phosphate (lysophosphatidic acid or LPA). Third, the enzyme 1-acyl-sn-glycerol-3-phosphate acyltransferase converts LPA into phosphatidic acid (PA or 1,2-diacyl-sn-glycerol 3-phosphate) by esterifying an acyl-group to the sn-2 position of the glycerol backbone. PA is then transferred to the inner mitochondrial membrane to continue cardiolipin synthesis. Fourth, magnesium-dependent phosphatidate cytidylyltransferase catalyzes the conversion of PA into CDP-diacylglycerol. Fifth, CDP-diacylglycerol--glycerol-3-phosphate 3-phosphatidyltransferase synthesizes phosphatidylglycerophosphate (PGP). Sixth, phosphatidylglycerophosphatase and protein-tyrosine phosphatase dephosphorylates PGP to form phosphatidylglycerol (PG). Last, cardiolipin synthase catalyzes the synthesis of cardiolipin by transferring a phosphatidyl group from a second CDP-diacylglycerol to PG. It requires a divalent metal cation cofactor.

## References
PMID 15057822, PMID 22673903, PMID 15489334, PMID 15632090